Alternate Carbon Metabolism in an organism or community that the file does not name
Subsystem of SRR9275126.asm1 (Gibbons-Lab/2021_microbiome_course_data), a genome-scale metabolic model of an organism or community that the file does not name. It holds 139 reactions and 113 genes.
The model file names no subsystems; reactions are grouped by the subsystem or pathway that their identifiers have in BiGG, VMH, KEGG or MetaCyc, so a group may be only a fragment of its pathway.

reaction | equation | compartment | EC | gene rule | PMID
12PPDt: S-Propane-1,2-diol facilitated transport | (S)-Propane-1,2-diol [extracellular space] <=> (S)-Propane-1,2-diol [cytosol] | several | - | k141_29_75 | -
LCARS: Lacaldehyde reductase (S-propane-1,2-diol forming) | H+ + L-Lactaldehyde + NADH <=> (S)-Propane-1,2-diol + NAD+ | cytosol | 1.1.1.77 | k141_111_83 or k141_54_29 | -
13PPDH2: 1,3-propanediol dehydrogenase | 3-Hydroxypropanal + H+ + NADPH <=> 1,3-Propanediol + NADP+ | cytosol | - | k141_114_69 | -
2DGLCNRx: 2-dehydro-D-gluconate reductase (NADH) | 2-Dehydro-D-gluconate + H+ + NADH => D-Gluconate + NAD+ | cytosol | - | k141_27_6 or k141_55_220 | -
5DKGR: 5-keto-D-gluconate 5-reductase | D-Gluconate + NAD+ <=> 5-Dehydro-D-gluconate + H+ + NADH | cytosol | - | k141_111_476 | -
5DGLCNR: 5-dehydro-D-gluconate reductase | 5-Dehydro-D-gluconate + H+ + NADPH => D-Gluconate + NADP+ | cytosol | 1.1.1.69 | k141_111_476 | -
GNK: Gluconokinase | ATP + D-Gluconate => 6-Phospho-D-gluconate + ADP + H+ | cytosol | 2.7.1.12 | k141_122_20 | -
IDOND: L-idonate 5-dehydrogenase | 5-Dehydro-D-gluconate + H+ + NADH <=> L-Idonate + NAD+ | cytosol | 1.1.1.264, 1.1.1.366 | - | -
2DGLCNRy: 2-dehydro-D-gluconate reductase (NADPH) | 2-Dehydro-D-gluconate + H+ + NADPH => D-Gluconate + NADP+ | cytosol | 1.1.1.215 | k141_27_6 or k141_55_220 | -
AAMYL: Alpha-amylase | 1,4-alpha-D-glucan => Maltohexaose | cytosol | - | k141_29_47 | -
AMALT4: Amylomaltase (maltohexaose) | Maltose + Maltohexaose => D-Glucose + Maltoheptaose | cytosol | 2.4.1.25 | k141_25_13 | -
XYLI2: Xylose isomerase | D-Glucose <=> D-Fructose | cytosol | 5.3.1.5 | k141_99_84 | -
HEX7: Hexokinase (D-fructose:ATP) | ATP + D-Fructose => ADP + D-Fructose 6-phosphate + H+ | cytosol | 2.7.1.1, 2.7.1.4 | k141_125_7 or k141_31_95 or k141_37_37 or k141_97_3 | -
F6PP: D-fructose 6-phosphate phosphatase | D-Fructose 6-phosphate + H2O => D-Fructose + Phosphate | cytosol | - | k141_111_354 or k141_29_56 | -
MAN6PI: Mannose-6-phosphate isomerase | D-Mannose 6-phosphate <=> D-Fructose 6-phosphate | cytosol | 5.3.1.8 | k141_102_87 or k141_114_43 or k141_26_53 | -
MLTG5: Maltodextrin glucosidase (maltoheptaose) | H2O + Maltoheptaose => D-Glucose + Maltohexaose | cytosol | 3.2.1.20 | k141_44_23 or k141_54_104 | -
MLTG4: Maltodextrin glucosidase (maltohexaose) | H2O + Maltohexaose => D-Glucose + Maltopentaose | cytosol | 3.2.1.20 | k141_44_23 or k141_54_104 | -
AMALT3: Amylomaltase (maltopentaose) | Maltose + Maltopentaose => D-Glucose + Maltohexaose | cytosol | 2.4.1.25 | k141_25_13 | -
MLTP2: Maltodextrin phosphorylase (maltohexaose) | Maltohexaose + Phosphate <=> D-Glucose 1-phosphate + Maltopentaose | cytosol | 2.4.1.1 | k141_114_167 | -
MLTP1: Maltodextrin phosphorylase (maltopentaose) | Maltopentaose + Phosphate <=> D-Glucose 1-phosphate + Maltotetraose | cytosol | 2.4.1.1 | k141_114_167 | -
MLTP3: Maltodextrin phosphorylase (maltoheptaose) | Maltoheptaose + Phosphate <=> D-Glucose 1-phosphate + Maltohexaose | cytosol | 2.4.1.1 | k141_114_167 | -
PGMT: Phosphoglucomutase | D-Glucose 1-phosphate <=> D-Glucose 6-phosphate | cytosol | 5.4.2.2, 5.4.2.5, 5.4.2.8 | k141_111_288 or k141_27_33 or k141_90_34 or k141_92_12 | -
UGLT: UDPglucose--hexose-1-phosphate uridylyltransferase | Alpha-D-Galactose 1-phosphate + UDPglucose <=> D-Glucose 1-phosphate + UDPgalactose | cytosol | 2.7.7.12 | - | -
UDPG4E: UDPglucose 4-epimerase | UDPglucose <=> UDPgalactose | cytosol | 5.1.3.2 | k141_124_11 or k141_35_3 or k141_55_14 or k141_56_3 | -
AMALT2: Amylomaltase (maltotetraose) | Maltose + Maltotetraose => D-Glucose + Maltopentaose | cytosol | 2.4.1.25 | k141_25_13 | -
MLTG3: Maltodextrin glucosidase (maltopentaose) | H2O + Maltopentaose => D-Glucose + Maltotetraose | cytosol | 3.2.1.20, 3.2.1.74 | k141_44_23 or k141_54_104 | -
MLTG2: Maltodextrin glucosidase (maltotetraose) | H2O + Maltotetraose => D-Glucose + Maltotriose | cytosol | - | k141_44_23 or k141_54_104 or k141_54_98 | -
AMALT1: Amylomaltase (maltotriose) | Maltose + Maltotriose => D-Glucose + Maltotetraose | cytosol | 2.4.1.25 | k141_25_13 | -
MOTS1: Maltooligosyltrehalose synthase (maltotetraose) | Maltotetraose => Maltosyltrehalose | cytosol | - | - | -
MOTH1: Maltooligosyltrehalose trehalohydrolase (maltosyltrehalose) | H2O + Maltosyltrehalose => Maltose + Trehalose | cytosol | - | k141_63_15 | -
MTI: Maltose trehalose isomerase | Trehalose <=> Maltose | cytosol | 5.4.99.16 | k141_54_104 or k141_54_98 | -
MLTG1: Maltodextrin glucosidase (maltotriose) | H2O + Maltotriose => D-Glucose + Maltose | cytosol | 3.2.1.20 | k141_111_407 or k141_44_23 or k141_54_104 or k141_54_98 | -
MOTS2: Maltooligosyltrehalose synthase (maltopentaose) | Maltopentaose => Maltotriosyltrehalose | cytosol | - | - | -
MOTH2: Maltooligosyltrehalose trehalohydrolase (maltotriosyltrehalose) | H2O + Maltotriosyltrehalose => Maltotriose + Trehalose | cytosol | - | k141_63_15 | -
MOTS4: Maltooligosyltrehalose synthase (maltoheptaose) | Maltoheptaose => Maltopentaosyltrehalose | cytosol | - | - | -
MOTH4: Maltooligosyltrehalose trehalohydrolase (maltopentaosyltrehalose) | H2O + Maltopentaosyltrehalose => Maltopentaose + Trehalose | cytosol | - | k141_63_15 | -
AAMYLpp: Alpha-amylase (periplasm) | 1,4-alpha-D-glucan => Maltohexaose | periplasm | - | k141_54_104 | -
ACM6PH: N-acetylmuramate 6-phosphate hydrolase | N-acetylmuramate 6-phosphate + H2O => N-Acetyl-D-glucosamine 6-phosphate + D-Lactate | cytosol | 4.2.1.126 | k141_29_108 | -
AGDC: N-acetylglucosamine-6-phosphate deacetylase | N-Acetyl-D-glucosamine 6-phosphate + H2O => Acetate + D-Glucosamine 6-phosphate | cytosol | 3.5.1.25 | k141_111_112 or k141_66_83 | -
G6PDA: Glucosamine-6-phosphate deaminase | D-Glucosamine 6-phosphate + H2O => D-Fructose 6-phosphate + Ammonium | cytosol | 3.5.99.6 | k141_28_132 | -
AMANAPEr: N-acetylmannosamine 6-phosphate epimerase | N-Acetyl-D-mannosamine 6-phosphate <=> N-Acetyl-D-glucosamine 6-phosphate | cytosol | 5.1.3.9 | - | -
ALCD1: Alcohol dehydrogenase (methanol) | Methanol + NAD+ <=> Formaldehyde + H+ + NADH | cytosol | 1.1.1.244 | k141_111_83 or k141_54_29 or k141_92_170 | -
ALCD19: Alcohol dehydrogenase (glycerol) | D-Glyceraldehyde + H+ + NADH <=> Glycerol + NAD+ | cytosol | 1.1.1.21, 1.1.1.72 | k141_54_29 | -
GLYK: Glycerol kinase | ATP + Glycerol => ADP + Glycerol 3-phosphate + H+ | cytosol | 2.7.1.30 | k141_114_147 or k141_122_20 | -
G3PD2: Glycerol-3-phosphate dehydrogenase (NADP) | Glycerol 3-phosphate + NADP+ <=> Dihydroxyacetone phosphate + H+ + NADPH | cytosol | 1.1.1.94 | k141_92_16 | -
ALKP: Alkaline phosphatase | Dihydroxyacetone phosphate + H2O => Dihydroxyacetone + Phosphate | cytosol | 3.1.3.1, 3.1.3.2 | k141_54_96 or k141_70_26 | -
DHAPT: Dihydroxyacetone phosphotransferase | Dihydroxyacetone + Phosphoenolpyruvate => Dihydroxyacetone phosphate + Pyruvate | cytosol | 2.7.1.121 | k141_124_34 | -
FCLPA: L-fuculose 1-phosphate aldolase | L-Fuculose 1-phosphate <=> Dihydroxyacetone phosphate + L-Lactaldehyde | cytosol | 4.1.2.17 | k141_102_70 | -
RMPA: Rhamnulose-1-phosphate aldolase | L-Rhamnulose 1-phosphate <=> Dihydroxyacetone phosphate + L-Lactaldehyde | cytosol | 4.1.2.19 | k141_54_30 or k141_54_33 | -
TGBPA: Tagatose-bisphosphate aldolase | D-Tagatose 1,6-biphosphate <=> Dihydroxyacetone phosphate + Glyceraldehyde 3-phosphate | cytosol | 4.1.2.40 | k141_63_53 | -
DDPGALA: 2-dehydro-3-deoxy-6-phosphogalactonate aldolase | 2-Dehydro-3-deoxy-D-galactonate 6-phosphate <=> Glyceraldehyde 3-phosphate + Pyruvate | cytosol | 4.1.2.21, 4.1.2.55 | - | -
MCITL2: Methylisocitrate lyase | Methylisocitrate <=> Pyruvate + Succinate | cytosol | 4.1.3.30 | k141_63_27 | -
OCOAT2r: 3-oxoacid CoA-transferase (Succinyl-CoA: 3-methylbutanoate) | 3-Methylbutanoic acid + Succinyl-CoA <=> Isovaleryl-CoA + Succinate | cytosol | - | k141_19_57 | -
MBCOAi: 3-Methylbutanoyl-CoA:(acceptor) 2,3-oxidoreductase | FAD + Isovaleryl-CoA <=> 3-Methylbut-2-enoyl-CoA + FADH2 | cytosol | 1.3.8.4, 1.3.8.7, 1.3.99.10 | - | -
PPCSCT: Propanoyl-CoA: succinate CoA-transferase | Propanoyl-CoA + Succinate => Propionate (n-C3:0) + Succinyl-CoA | cytosol | 2.8.3.1 | k141_19_57 | -
ACCOAL: Acetate-CoA ligase (ADP-forming) | ATP + CoA + Propionate (n-C3:0) => ADP + Phosphate + Propanoyl-CoA | cytosol | 6.2.1.13 | k141_26_77 or k141_54_42 | -
MCITS: 2-methylcitrate synthase | H2O + Oxaloacetate + Propanoyl-CoA => 2-Methylcitrate + CoA + H+ | cytosol | 2.3.3.5 | k141_92_67 | -
MCITD: 2-methylcitrate dehydratase | 2-Methylcitrate => Cis-2-Methylaconitate + H2O | cytosol | 4.2.1.79 | - | -
MICITDr: 2-methylisocitrate dehydratase | Cis-2-Methylaconitate + H2O <=> Methylisocitrate | cytosol | 4.2.1.99 | k141_92_65 | -
PTA2: Phosphate acetyltransferase | Phosphate + Propanoyl-CoA => CoA + Propanoyl phosphate | cytosol | 2.3.1.222, 2.3.1.8 | k141_54_110 or k141_92_173 | -
PPAKr: Propionate kinase | ADP + Propanoyl phosphate <=> ATP + Propionate (n-C3:0) | cytosol | 2.7.2.15 | k141_54_109 | -
MMM: Methylmalonyl-CoA mutase | Succinyl-CoA => (S)-Methylmalonyl-CoA | cytosol | - | k141_92_48 | -
MMCD: Methylmalonyl-CoA decarboxylase | H+ + (S)-Methylmalonyl-CoA => CO2 + Propanoyl-CoA | cytosol | 4.1.1.41, 4.1.1.9 | k141_63_58 | -
MME: Methylmalonyl-CoA epimerase | (R)-Methylmalonyl-CoA <=> (S)-Methylmalonyl-CoA | cytosol | 5.1.99.1 | k141_63_59 | -
MMM2: Methylmalonyl-CoA mutase | Succinyl-CoA => (R)-Methylmalonyl-CoA | cytosol | 5.4.99.2 | k141_92_48 or (k141_92_47 and k141_92_48) | -
G3PT: Glycerol-3-phosphatase | Glycerol 3-phosphate + H2O => Glycerol + Phosphate | cytosol | 3.1.3.2, 3.1.3.21 | k141_29_56 | -
ALCD4: Alcohol dehydrogenase (butanol) | Butanol + NAD+ <=> Butanal + H+ + NADH | cytosol | 1.1.1.- | k141_54_29 | -
ALDD4: Aldehyde dehydrogenase (butanal, NAD) | Butanal + H2O + NAD+ => Butyrate (n-C4:0) + 2 H+ + NADH | cytosol | - | - | -
ALDD3y: Aldehyde dehydrogenase (propanal, NADP) | H2O + NADP+ + Propanal => 2 H+ + NADPH + Propionate (n-C3:0) | cytosol | - | k141_114_69 | -
ALTRH: Altronate hydrolase | D-Altronate => 2-Dehydro-3-deoxy-D-gluconate + H2O | cytosol | 4.2.1.7 | k141_114_117 | -
DDGLK: 2-dehydro-3-deoxygluconokinase | 2-Dehydro-3-deoxy-D-gluconate + ATP => 2-Dehydro-3-deoxy-D-gluconate 6-phosphate + ADP + H+ | cytosol | 2.7.1.178, 2.7.1.45 | k141_114_115 | -
AMANK: N-acetyl-D-mannosamine kinase | N-Acetyl-D-mannosamine + ATP => N-Acetyl-D-mannosamine 6-phosphate + ADP + H+ | cytosol | 2.7.1.60 | k141_31_95 or k141_73_43 | -
ARABDI: L-fucose isomerase | D Arabinose <=> D-Ribulose | cytosol | 5.3.1.3 | k141_114_145 | -
ARAI: L-arabinose isomerase | L-Arabinose <=> L-Ribulose | cytosol | 5.3.1.4, 5.3.1.5 | k141_102_69 | -
RBK_L1: L-ribulokinase (L-ribulose) | ATP + L-Ribulose => ADP + H+ + L-Ribulose 5-phosphate | cytosol | 2.7.1.16 | k141_102_68 or k141_54_33 or k141_99_83 | -
RBP4E: L-ribulose-phosphate 4-epimerase | L-Ribulose 5-phosphate <=> D-Xylulose 5-phosphate | cytosol | 5.1.3.4 | k141_102_70 or k141_90_38 | -
CDGUNPD: 3,5-cyclic-nucleotide phosphodiesterase | Cyclic diguanosine monophosphate + H2O => 5-Phosphoguanylyl(3->5)guanosine + H+ | cytosol | - | k141_118_28 or k141_18_27 or k141_39_6 or k141_55_13 or k141_97_6 | -
DHEDAA: 2,4-dihydroxyhept-2-ene-1,7-dioic acid aldolase | 2,4-Dihydroxyhept-2-enedioate => Pyruvate + Succinic semialdehyde | cytosol | 4.1.2.52 | - | -
DKGLCNR1: 2,5-diketo-D-gluconate reductase | 2,5-diketo-D-gluconate + H+ + NADPH => 2-Dehydro-L-gulonate + NADP+ | cytosol | - | k141_80_40 | -
2DGULRGx: 2-Dehydro-L-gulonate reductase to gluconate (NADH) | 2-Dehydro-L-gulonate + H+ + NADH => D-Gluconate + NAD+ | cytosol | - | k141_27_6 | -
2DGULRGy: 2-Dehydro-L-gulonate reductase to gluconate (NADPH) | 2-Dehydro-L-gulonate + H+ + NADPH => D-Gluconate + NADP+ | cytosol | - | k141_27_6 | -
2DGULRx: 2-dehydro-L-gulonate reductase (NADH) | 2-Dehydro-L-gulonate + H+ + NADH => L-Idonate + NAD+ | cytosol | - | k141_27_6 or k141_55_220 | -
2DGULRy: 2-dehydro-L-gulonate reductase (NADPH) | 2-Dehydro-L-gulonate + H+ + NADPH => L-Idonate + NADP+ | cytosol | - | k141_27_6 or k141_55_220 | -
DKGLCNR2x: 2,5-diketo-D-gluconate reductase (NADH) | 2,5-diketo-D-gluconate + H+ + NADH => 5-Dehydro-D-gluconate + NAD+ | cytosol | - | k141_27_6 or k141_55_220 | -
DKGLCNR2y: 2,5-diketo-D-gluconate reductase (NADPH) | 2,5-diketo-D-gluconate + H+ + NADPH => 5-Dehydro-D-gluconate + NADP+ | cytosol | 1.1.1.215 | k141_27_6 or k141_55_220 | -
DRBK: Deoxyribokinase | ATP + Deoxyribose => 2-Deoxy-D-ribose 5-phosphate + ADP + H+ | cytosol | 2.7.1.15 | k141_37_37 or k141_37_38 | -
DRPA: Deoxyribose-phosphate aldolase | 2-Deoxy-D-ribose 5-phosphate => Acetaldehyde + Glyceraldehyde 3-phosphate | cytosol | 4.1.2.4 | k141_111_444 or k141_122_18 | -
ALDD2y: Aldehyde dehydrogenase (acetaldehyde, NADP) | Acetaldehyde + H2O + NADP+ => Acetate + 2 H+ + NADPH | cytosol | 1.2.1.-, 1.2.1.4, 1.2.1.5 | k141_114_69 or k141_17_28 or k141_18_92 | -
DTARTD: D(-)-tartrate dehydratase | D-tartrate => H2O + Oxaloacetate | cytosol | 4.2.1.81 | k141_51_76 | -
DXYLTD: D-xylonate dehydratase | D-Xylonate <=> 2-dehydro-3-deoxy-D-arabinonate + H2O | cytosol | - | k141_92_59 | -
F1PP: D-fructose 1-phosphate phosphatase | D-Fructose 1-phosphate + H2O => D-Fructose + Phosphate | cytosol | - | k141_111_354 or k141_29_56 | -
FCI: L-fucose isomerase | L-Fucose <=> L-fuculose | cytosol | 5.3.1.3 | k141_114_145 | -
FCLK: L-fuculokinase | ATP + L-fuculose => ADP + L-Fuculose 1-phosphate + H+ | cytosol | 2.7.1.51 | - | -
FFSD: Beta-fructofuranosidase | H2O + Sucrose 6-phosphate => D-Fructose + D-Glucose 6-phosphate | cytosol | 3.2.1.26 | k141_125_5 or k141_44_27 | -
GALCTD: Galactarate dehydratase | D-Galactarate => 5-Dehydro-4-deoxy-D-glucarate + H2O | cytosol | 4.2.1.42 | k141_114_117 | -
GLCRAL: 5-dehydro-4-deoxyglucarate aldolase | 5-Dehydro-4-deoxy-D-glucarate => 2-Hydroxy-3-oxopropanoate + Pyruvate | cytosol | 4.1.2.20 | - | -
HPYRI: Hydroxypyruvate isomerase | Hydroxypyruvate <=> 2-Hydroxy-3-oxopropanoate | cytosol | 5.3.1.22 | - | -
GALCTND: Galactonate dehydratase | D-Galactonate => 2-Dehydro-3-deoxy-D-galactonate + H2O | cytosol | 4.2.1.140, 4.2.1.6 | - | -
DDGALK: 2-dehydro-3-deoxygalactonokinase | 2-Dehydro-3-deoxy-D-galactonate + ATP => 2-Dehydro-3-deoxy-D-galactonate 6-phosphate + ADP + H+ | cytosol | 2.7.1.178, 2.7.1.58 | - | -
GALM2pp: Aldose-1-epimerase | Beta D-Galactose => D-Galactose | periplasm | 5.1.3.3 | k141_111_173 | -
GALS3: A-galactosidase (melibiose) | H2O + Melibiose => D-Galactose + D-Glucose | cytosol | 3.2.1.22 | k141_19_21 or k141_44_23 or k141_54_104 or k141_62_122 | -
GALKr: Galactokinase | ATP + D-Galactose <=> ADP + Alpha-D-Galactose 1-phosphate + H+ | cytosol | 2.7.1.6 | k141_102_84 | -
GLTPD: Galactitol-1-phosphate dehydrogenase | Galactitol 1-phosphate + NAD+ <=> H+ + NADH + D-Tagatose 6-phosphate | cytosol | 1.1.1.251 | k141_111_83 | -
PFK_2: Phosphofructokinase | ATP + D-Tagatose 6-phosphate => ADP + H+ + D-Tagatose 1,6-biphosphate | cytosol | 2.7.1.11, 2.7.1.144, 2.7.1.56 | k141_111_350 or k141_92_76 | -
GUI1: Glucuronate isomerase (D-glucuronate) | D-Glucuronate <=> D-Fructuronate | cytosol | 5.3.1.12 | k141_10_90 | -
MANAO: Mannonate oxidoreductase | D-Mannonate + NAD+ <=> D-Fructuronate + H+ + NADH | cytosol | 1.1.1.57 | - | -
GUI2: Glucuronate isomerase (D-galacturonate) | D-Galacturonate <=> D-Tagaturonate | cytosol | 5.3.1.12 | k141_10_90 | -
TAGURr: Tagaturonate reductase | D-Altronate + NAD+ <=> H+ + NADH + D-Tagaturonate | cytosol | 1.1.1.58 | k141_10_92 | -
HPYRRx: Hydroxypyruvate reductase (NADH) | H+ + Hydroxypyruvate + NADH => (R)-Glycerate + NAD+ | cytosol | 1.1.1.26, 1.1.1.29, 1.1.1.81 | k141_111_345 or k141_27_6 or k141_55_220 or k141_67_5 | -
HPYRRy: Hydroxypyruvate reductase (NADPH) | H+ + Hydroxypyruvate + NADPH => (R)-Glycerate + NADP+ | cytosol | 1.1.1.79, 1.1.1.81 | k141_111_345 or k141_27_6 or k141_55_220 | -
INOSR: Ketoinositol reductase | 2-Inosose + H+ + NADPH => Myo-Inositol + NADP+ | cytosol | - | k141_111_241 | -
LACZ: B-galactosidase | H2O + Lactose => D-Galactose + D-Glucose | cytosol | 3.2.1.108, 3.2.1.23 | k141_109_34 or k141_21_2 or k141_40_132 or k141_91_53 | -
LACZpp: B-galactosidase | H2O + Lactose => D-Galactose + D-Glucose | periplasm | 3.2.1.108, 3.2.1.23 | k141_111_133 | -
LYXI: Lyxose isomerase | L-Lyxose => L-Xylulose | cytosol | 5.3.1.- | k141_54_32 | -
XYLK2: L-xylulokinase | ATP + L-Xylulose => ADP + H+ + L-Xylulose 5-phosphate | cytosol | 2.7.1.53 | - | -
X5PL3E: L-xylulose 5-phosphate 3-epimerase | L-Xylulose 5-phosphate => L-Ribulose 5-phosphate | cytosol | 5.-.-.-, 5.1.3.22 | - | -
MALDDH: Malate decarboxylating oxidoreductase (decarboxylating) | D-Malate + NAD+ => CO2 + NADH + Pyruvate | cytosol | 1.1.1.83 | k141_96_7 | -
MNNH: D-mannonate hydrolyase | D-Mannonate => 2-Dehydro-3-deoxy-D-gluconate + H2O | cytosol | 4.2.1.8 | k141_18_93 or k141_29_105 | -
OBTFL: 2-Oxobutanoate formate lyase | 2-Oxobutanoate + CoA => Formate + Propanoyl-CoA | cytosol | 2.3.1.54 | k141_29_96 or k141_29_97 or k141_55_10 or (k141_29_96 and k141_29_97) | -
PGLYCP: Phosphoglycolate phosphatase | 2-Phosphoglycolate + H2O => Glycolate + Phosphate | cytosol | 3.1.3.18 | k141_122_140 or k141_66_61 or k141_91_17 | -
GLYCTO4: Glycolate oxidase | 2-Demethylmenaquinone 8 + Glycolate => 2-Demethylmenaquinol 8 + Glyoxylate | cytosol | - | - | -
PMANM: Phosphomannomutase | D-Mannose 1-phosphate <=> D-Mannose 6-phosphate | cytosol | 5.4.2.8 | k141_27_33 or k141_90_34 | -
MN6PP: Mannose 6-phosphate phosphatase | H2O + D-Mannose 6-phosphate => D-Mannose + Phosphate | cytosol | - | k141_111_354 or k141_29_56 | -
HEX4: Hexokinase (D-mannose:ATP) | ATP + D-Mannose => ADP + H+ + D-Mannose 6-phosphate | cytosol | 2.7.1.1, 2.7.1.7 | k141_31_95 or k141_97_3 | -
PPDOy: Propane-1,2-diol:NADP+ 1-oxidoreductase | H+ + D-Lactaldehyde + NADPH => (R)-Propane-1,2-diol + NADP+ | cytosol | 1.1.1 | k141_80_40 | -
PPM: Phosphopentomutase | Alpha-D-Ribose 1-phosphate <=> Alpha-D-Ribose 5-phosphate | cytosol | 5.4.2.2, 5.4.2.7 | k141_27_33 or k141_90_34 | -
R5PP: Ribose 5-phosphate phosphatase | H2O + Alpha-D-Ribose 5-phosphate => Phosphate + D-Ribose | cytosol | - | k141_111_354 or k141_29_56 | -
RBK: Ribokinase | ATP + D-Ribose => ADP + H+ + Alpha-D-Ribose 5-phosphate | cytosol | 2.7.1.15 | k141_37_37 or k141_37_38 | -
RMI: L-rhamnose isomerase | L-Rhamnose <=> L-Rhamnulose | cytosol | 5.3.1.14 | k141_54_32 | -
RMK: Rhamnulokinase | ATP + L-Rhamnulose => ADP + H+ + L-Rhamnulose 1-phosphate | cytosol | 2.7.1.5 | k141_54_33 | -
SUCR: Sucrose hydrolyzing enzyme | H2O + Sucrose => D-Fructose + D-Glucose | cytosol | 2.4.1.10, 2.4.1.4, 2.4.1.9, 3.2.1.10, 3.2.1.20, 3.2.1.26, 3.2.1.48 | k141_125_5 or k141_44_27 or k141_54_104 | -
TRE6PH: Trehalose-6-phosphate hydrolase | H2O + Alpha,alpha'-Trehalose 6-phosphate => D-Glucose 6-phosphate + D-Glucose | cytosol | 3.2.1.122, 3.2.1.93 | k141_54_104 or k141_63_15 | -
UACGAMPpp: UDP-N-acetyl-D-glucosamine pyrophosphohydrolase (periplasm) | H2O + UDP-N-acetyl-D-glucosamine => N-Acetyl-D-glucosamine 1-phosphate + 2 H+ + UMP | periplasm | 3.6.1.45 | k141_97_13 | -
ACGAM1PPpp: N-acetyl-D-glucosamine 1-phosphatase (periplasm) | N-Acetyl-D-glucosamine 1-phosphate + H2O => N-Acetyl-D-glucosamine + Phosphate | periplasm | 3.1.3.10 | - | -
VCOAD: Acyl-CoA dehydrogenase (pentanoyl-CoA) | FAD + Pentanoyl-CoA <=> FADH2 + Pent-2-enoyl-CoA | cytosol | - | k141_96_58 | -
XYLI1: Xylose isomerase | D-Xylose <=> D-Xylulose | cytosol | 5.3.1.5 | k141_99_84 | -
XYLK: Xylulokinase | ATP + D-Xylulose => ADP + H+ + D-Xylulose 5-phosphate | cytosol | 2.7.1.17 | k141_102_68 or k141_122_20 or k141_99_83 | -
PACCOAL: Phenylacetate-CoA ligase | ATP + CoA + Phenylacetic acid => AMP + Phenylacetyl-CoA + Diphosphate | cytosol | 6.2.1.30 | k141_114_29 | -
PACOAT: Phenylacetyl-CoA thioesterase | H2O + Phenylacetyl-CoA => CoA + H+ + Phenylacetic acid | cytosol | - | - | -

Genes: k141_29_75, k141_114_69, k141_27_6, k141_55_220, k141_111_476, k141_29_47, k141_54_104, k141_26_77, k141_54_42, k141_29_108, k141_111_112, k141_66_83, k141_111_83, k141_54_29, k141_92_170, k141_17_28, k141_18_92, k141_54_96, k141_70_26, k141_114_117, k141_25_13, k141_31_95, k141_73_43, k141_114_145, k141_102_69, k141_118_28, k141_18_27, k141_39_6, k141_55_13, k141_97_6, k141_114_115, k141_124_34, k141_80_40, k141_37_37, k141_37_38, k141_111_444, k141_122_18, k141_51_76, k141_92_59, k141_111_354, k141_29_56, k141_102_70, k141_125_5, k141_44_27, k141_92_16, k141_28_132, k141_102_84, k141_111_173, k141_19_21, k141_44_23, k141_62_122, k141_114_147, k141_122_20, k141_10_90, k141_97_3, k141_125_7, k141_111_345, k141_67_5, k141_111_241, k141_109_34, k141_21_2, k141_40_132, k141_91_53, k141_111_133, k141_54_32, k141_96_7, k141_102_87, k141_114_43, k141_26_53, k141_63_27, k141_92_67, k141_92_65, k141_111_407, k141_54_98, k141_114_167, k141_63_58, k141_63_59, k141_92_48, k141_92_47, k141_18_93, k141_29_105, k141_63_15, k141_29_96, k141_29_97, k141_55_10, k141_19_57, k141_114_29, k141_111_350, k141_92_76, k141_122_140, k141_66_61, k141_91_17, k141_111_288, k141_27_33, k141_90_34, k141_92_12, k141_54_109, k141_54_110, k141_92_173, k141_102_68, k141_54_33, k141_99_83, k141_90_38, k141_54_30, k141_10_92, k141_63_53, k141_97_13, k141_124_11, k141_35_3, k141_55_14, k141_56_3, k141_96_58, k141_99_84